Arginine and proline metabolism in Geobacillus stearothermophilus ATCC 7953
Subsystem of AGORA 1.03 Geobacillus stearothermophilus ATCC 7953, a genome-scale metabolic model of Geobacillus stearothermophilus ATCC 7953. It holds 34 reactions and 29 genes.

1. 1-Pyrroline-4-hydroxy-2-carboxylate aminohydrolase (decyclizing)
   1-Pyrroline-4-hydroxy-2-carboxylate + H2O + H+ <-> 2,5-Dioxopentanoate + Ammonium  (cytosol)
   Genes: g.241233.CDS.2302

2. 5-deoxyadenosine nuclosidase
   5-Deoxyadenosine + H2O -> 5-deoxyribose + Adenine  (cytosol)

3. N-acetylornithine carbamoyltransferase
   N(2)-acetyl-L-ornithine + Carbamoyl phosphate -> N-Acetyl-L-citrulline + phosphate  (cytosol)
   Genes: g.241233.CDS.2916

4. acetylornithine transaminase, EC 2.6.1.11
   N(2)-acetyl-L-ornithine + 2-Oxoglutarate <-> 2-acetamido-5-oxopentanoate + L-glutamate(1-)  (cytosol)
   Genes: g.241233.CDS.955

5. glutamate 5-kinase, EC 2.7.2.11
   ATP + L-glutamate(1-) -> ADP + L-Glutamate 5-phosphate  (cytosol)
   Genes: g.241233.CDS.2776

6. Glutamate-5-semialdehyde dehydrogenase, reversible
   L-Glutamate 5-phosphate + H+ + NADPH <-> L-Glutamate 5-semialdehyde + NADP+ + phosphate  (cytosol)
   Genes: g.241233.CDS.1956

7. ornithine transacetylase, EC 2.3.1.35
   N(2)-acetyl-L-ornithine + L-glutamate(1-) <-> N-acetyl-L-glutamate(2-) + Ornithine  (cytosol)
   Genes: g.241233.CDS.1727

8. acetylglutamate kinase, EC 2.7.2.8
   N-acetyl-L-glutamate(2-) + ATP -> N-acetyl-L-gamma-glutamyl phosphate(3-) + ADP  (cytosol)
   Genes: g.241233.CDS.1738 or g.241233.CDS.1738

9. putative succinylornthine synthesis (hypothetical reaction)
   Ornithine + Succinate -> H2O + N2-Succinyl-L-ornithine  (cytosol)

10. N-succinyl-L-ornithine transcarbamylase
   Carbamoyl phosphate + N2-Succinyl-L-ornithine -> phosphate + N-succinyl-L-citrulline  (cytosol)

11. N-succinyl-L-citrulline desuccinylase (spontaneous)
   H2O + N-succinyl-L-citrulline -> L-citrulline + H+ + Succinate  (cytosol)

12. N-(omega)-Hydroxyarginine,NADPH:oxygen oxidoreductase (nitric-oxide-forming)
   NADPH + 2 N-(omega)-Hydroxyarginine + 2 O2 <-> 2 L-citrulline + 2 H2O + H+ + NADP+ + 2 Nitric oxide  (cytosol)
   Genes: g.241233.CDS.512

13. ornithine cyclodeaminase, EC 4.3.1.12
   Ornithine -> Ammonium + L-proline  (cytosol)
   Genes: g.241233.CDS.1023

14. L-ProlineNADP+ 5-oxidoreductase
   NADP+ + L-proline <-> 1-Pyrroline-5-carboxylate + 2 H+ + NADPH  (cytosol)
   Genes: g.241233.CDS.2119 or g.241233.CDS.1437

15. L-ProlineNAD+ 5-Oxidoreductase, EC 1.5.1.2, 1.5.99.8
   NAD+ + L-proline -> 1-Pyrroline-5-carboxylate + 2 H+ + NADH  (cytosol)
   Genes: g.241233.CDS.2119

16. Proline Dehydrogenase, EC 1.5.-.-, 1.5.99.8
   FAD + L-proline -> 1-Pyrroline-5-carboxylate + FADH2 + H+  (cytosol)
   Genes: g.241233.CDS.2266

17. ornithine transaminase, EC 2.6.1.13
   2-Oxoglutarate + Ornithine -> L-Glutamate 5-semialdehyde + L-glutamate(1-)  (cytosol)
   Genes: g.241233.CDS.2253

18. Adenosylmethionine decarboxylase
   S-Adenosyl-L-methionine + H+ <-> S-Adenosylmethioninamine + CO2  (cytosol)
   Genes: g.241233.CDS.3051 or g.241233.CDS.527

19. allophanate hydrolase, EC 3.5.1.54
   Allophanate + H2O + 3 H+ -> 2 CO2 + 2 Ammonium  (cytosol)
   Genes: g.241233.CDS.1224 and g.241233.CDS.1704

20. amidase, EC 3.5.1.4
   4-Guanidinobutanamide + H2O -> 4-Guanidinobutanoate + Ammonium  (cytosol)
   Genes: g.241233.CDS.3044 or g.241233.CDS.1127

21. amidase, EC 3.5.1.11, 3.5.1.4
   H2O + 2-Phenylacetamide -> Ammonium + phenylacetate  (cytosol)
   Genes: g.241233.CDS.3044 or g.241233.CDS.1127

22. amidase, EC 3.5.1.4
   Acetamide + H2O -> acetate + Ammonium  (cytosol)
   Genes: g.241233.CDS.1127 or g.241233.CDS.3044

23. amidase, EC 3.5.1.4
   Acrylamide + H2O -> acrylate + Ammonium  (cytosol)
   Genes: g.241233.CDS.3044 or g.241233.CDS.1127

24. arginine decarboxylase, EC 4.1.1.19
   L-argininium(1+) + H+ -> agmatinium(2+) + CO2  (cytosol)
   Genes: g.241233.CDS.567 or g.241233.CDS.2029

25. agmatinase, EC 3.5.3.11
   agmatinium(2+) + H2O -> Putrescine + Urea  (cytosol)
   Genes: g.241233.CDS.1104

26. L-Erythro-4-Hydroxyglutamate:2-Oxoglutarate Aminotransferase, EC 2.6.1.23
   2-Oxoglutarate + erythro-4-hydroxy-L-glutamate(1-) -> 4-hydroxy-2-oxoglutarate(2-) + L-glutamate(1-)  (cytosol)
   Genes: g.241233.CDS.2591 or g.241233.CDS.231

27. gamma-glutamyl-gamma aminobutyric acid dehydrogenase, EC 1.2.1.-
   gamma-glutamyl-gamma-butyraldehyde + H2O + NADP+ <-> gamma-glutamyl-gamma aminobutyric acid + 2 H+ + NADPH  (cytosol)
   Genes: g.241233.CDS.2079

28. Gamma-glutamyl-gamma aminobutyric acid dehydrogenase, NAD
   gamma-glutamyl-gamma-butyraldehyde + H2O + NAD+ <-> gamma-glutamyl-gamma aminobutyric acid + 2 H+ + NADH  (cytosol)
   Genes: g.241233.CDS.2079

29. methylthioadenosine nucleosidase, EC 3.2.2.16, 3.2.2.9
   5-Methylthioadenosine + H2O -> 5-Methylthio-D-ribose + Adenine  (cytosol)
   Genes: g.241233.CDS.1307 and g.241233.CDS.1307

30. 5-methylthioribose kinase, EC 2.7.1.100
   5-Methylthio-D-ribose + ATP -> 5-Methylthio-5-deoxy-D-ribose 1-phosphate + ADP + H+  (cytosol)
   Genes: g.241233.CDS.1756

31. 5-Methylthioribose-1-Phosphate Isomerase, EC 5.3.1.23
   5-Methylthio-5-deoxy-D-ribose 1-phosphate <-> 5-Methylthio-5-deoxy-D-ribulose 1-phosphate  (cytosol)
   Genes: g.241233.CDS.1179

32. 5-Methylthio-5-Deoxy-D-Ribulose 1-Phosphate Dehydratase, EC 4.2.1.109
   5-Methylthio-5-deoxy-D-ribulose 1-phosphate -> 2,3-diketo-5-methylthio-1-phosphopentane + H2O  (cytosol)
   Genes: g.241233.CDS.1630

33. Nitric Oxide Synthase (Intermediate Forming), EC 1.14.13.39
   L-argininium(1+) + H+ + NADPH + O2 -> H2O + NADP+ + N-(omega)-Hydroxyarginine  (cytosol)
   Genes: g.241233.CDS.512

34. Proline dehydrogenase (trans-4-Hydroxy-L-proline)
   trans-4-hydroxy-L-proline + FAD <-> L-1-Pyrroline-3-hydroxy-5-carboxylate + FADH2 + H+  (cytosol)
   Genes: g.241233.CDS.2266

Genes: g.241233.CDS.2302, g.241233.CDS.1738, g.241233.CDS.2916, g.241233.CDS.955, g.241233.CDS.3051, g.241233.CDS.527, g.241233.CDS.1104, g.241233.CDS.1224, g.241233.CDS.1704, g.241233.CDS.3044, g.241233.CDS.1127, g.241233.CDS.567, g.241233.CDS.2029, g.241233.CDS.2591, g.241233.CDS.231, g.241233.CDS.1956, g.241233.CDS.2079, g.241233.CDS.2776, g.241233.CDS.1630, g.241233.CDS.1307, g.241233.CDS.1179, g.241233.CDS.1756, g.241233.CDS.512, g.241233.CDS.1023, g.241233.CDS.2253, g.241233.CDS.1727, g.241233.CDS.2119, g.241233.CDS.1437, g.241233.CDS.2266